SGB_010 (petemeng/metagenomics-best-practices): adenine salvage
Organism: an organism or community that the file does not name
10 reactions and 2 genes.

1. Adenine aminohydrolase, EC 3.5.4.2
   H2O + H+ + Adenine -> NH3 + HYXN  (cytosol)
   Genes: SGB_010__k141_47662_41

2. IMP:diphosphate phospho-D-ribosyltransferase, EC 2.4.2.8
   PRPP + HYXN -> PPi + H+ + IMP  (cytosol)
   Genes: SGB_010__k141_57727_34

3. AMP:diphosphate phospho-D-ribosyltransferase, EC 2.4.2.8
   PRPP + Adenine -> PPi + H+ + AMP  (cytosol)

4. GMP:diphosphate 5-phospho-alpha-D-ribosyltransferase, EC 2.4.2.8
   PRPP + Guanine -> PPi + H+ + GMP  (cytosol)

5. XMP:pyrophosphate phosphoribosyltransferase, EC 2.4.2.8
   PRPP + XAN -> PPi + H+ + XMP  (cytosol)
   Genes: SGB_010__k141_57727_34

6. 1-(5'-Phosphoribosyl)-5-amino-4-imidazolecarboxamide:pyrophosphate phosphoribosyltransferase, EC 2.4.2.7
   PRPP + 5-Amino-4-imidazolecarboxyamide -> PPi + H+ + AICAR  (cytosol)

7. adenine phosphoribosyltransferase, EC 2.4.2.7
   PPi + H+ + AICAR <-> PRPP + C04051  (cytosol)

8. 6-thioinosine 5'-monophosphate:diphosphate phospho-D-ribosyltransferase, EC 2.4.2.8
   PRPP + Mercaptopurine <-> PPi + 6-Thioinosine 5'-monophosphate  (cytosol)
   Genes: SGB_010__k141_57727_34

9. 6-methylthiopurine 5'-monophosphate ribonucleotide:diphosphate phospho-D-ribosyltransferase, EC 2.4.2.8
   PRPP + 6-Methylmercaptopurine -> PPi + 6-Methylthioinosine-5'-monophosphate  (cytosol)
   Genes: SGB_010__k141_57727_34

10. 6-thioguanosine monophosphate:diphosphate phospho-D-ribosyltransferase, EC 2.4.2.8
   PRPP + Thioguanine <-> PPi + 6-Thioguanosine monophosphate  (cytosol)
   Genes: SGB_010__k141_57727_34